# Ribosome - Pantoea ananatis LMG 5342
KEGG pathway plf03010
Organism: Pantoea ananatis LMG 5342 (Prokaryotes > Bacteria > Enterobacteria > Pantoea)
The steps and any description are KEGG's general ones. This genome's genes are matched to them by orthology.
Class: Genetic Information Processing > Translation

Genes:
- 16s_rRNA (PANA5342_r001): 16S ribosomal RNA [K01977]
- 16s_rRNA (PANA5342_r004): 16S ribosomal RNA [K01977]
- 16s_rRNA (PANA5342_r007): 16S ribosomal RNA [K01977]
- 16s_rRNA (PANA5342_r011): 16S ribosomal RNA [K01977]
- 16s_rRNA (PANA5342_r016): 16S ribosomal RNA [K01977]
- 16s_rRNA (PANA5342_r019): 16S ribosomal RNA [K01977]
- 16s_rRNA (PANA5342_r022): 16S ribosomal RNA [K01977]
- 23s_rRNA (PANA5342_r002): 23S ribosomal RNA [K01980]
- 23s_rRNA (PANA5342_r005): 23S ribosomal RNA [K01980]
- 23s_rRNA (PANA5342_r008): 23S ribosomal RNA [K01980]
- 23s_rRNA (PANA5342_r012): 23S ribosomal RNA [K01980]
- 23s_rRNA (PANA5342_r015): 23S ribosomal RNA [K01980]
- 23s_rRNA (PANA5342_r018): 23S ribosomal RNA [K01980]
- 23s_rRNA (PANA5342_r021): 23S ribosomal RNA [K01980]
- 5s_rRNA (PANA5342_r003): 5S ribosomal RNA [K01985]
- 5s_rRNA (PANA5342_r006): 5S ribosomal RNA [K01985]
- 5s_rRNA (PANA5342_r009): 5S ribosomal RNA [K01985]
- 5s_rRNA (PANA5342_r010): 5S ribosomal RNA [K01985]
- 5s_rRNA (PANA5342_r013): 5S ribosomal RNA [K01985]
- 5s_rRNA (PANA5342_r014): 5S ribosomal RNA [K01985]
- 5s_rRNA (PANA5342_r017): 5S ribosomal RNA [K01985]
- 5s_rRNA (PANA5342_r020): 5S ribosomal RNA [K01985]
- rplA (PANA5342_4214): large subunit ribosomal protein L1 [K02863]
- rplJ (PANA5342_4213): large subunit ribosomal protein L10 [K02864]
- rplK (PANA5342_4215): large subunit ribosomal protein L11 [K02867]
- rplM (PANA5342_3891): large subunit ribosomal protein L13 [K02871]
- rplN (PANA5342_0432): large subunit ribosomal protein L14 [K02874]
- rplO (PANA5342_0441): large subunit ribosomal protein L15 [K02876]
- rplP (PANA5342_0429): large subunit ribosomal protein L16 [K02878]
- rplQ (PANA5342_0447): large subunit ribosomal protein L17 [K02879]
- rplR (PANA5342_0438): large subunit ribosomal protein L18 [K02881]
- rplS (PANA5342_1015): large subunit ribosomal protein L19 [K02884]
- rplB (PANA5342_0425): large subunit ribosomal protein L2 [K02886]
- rplT (PANA5342_2517): large subunit ribosomal protein L20 [K02887]
- rplU (PANA5342_3859): large subunit ribosomal protein L21 [K02888]
- rplV (PANA5342_0427): large subunit ribosomal protein L22 [K02890]
- rplW (PANA5342_0424): large subunit ribosomal protein L23 [K02892]
- rplX (PANA5342_0433): large subunit ribosomal protein L24 [K02895]
- rplY (PANA5342_1498): large subunit ribosomal protein L25 [K02897]
- rpmA (PANA5342_3858): large subunit ribosomal protein L27 [K02899]
- rpmB (PANA5342_0131): large subunit ribosomal protein L28 [K02902]
- rpmC (PANA5342_0430): large subunit ribosomal protein L29 [K02904]
- rplC (PANA5342_0422): large subunit ribosomal protein L3 [K02906]
- rpmD (PANA5342_0440): large subunit ribosomal protein L30 [K02907]
- rpmE (PANA5342_0186): large subunit ribosomal protein L31 [K02909]
- rpmE2 (PANA5342_3277): large subunit ribosomal protein L31 [K02909]
- rpmF (PANA5342_2746): large subunit ribosomal protein L32 [K02911]
- rpmG (PANA5342_0132): large subunit ribosomal protein L33 [K02913]
- rpmH (PANA5342_4340): large subunit ribosomal protein L34 [K02914]
- rpmI (PANA5342_2518): large subunit ribosomal protein L35 [K02916]
- rpmJ2 (PANA5342_3278): large subunit ribosomal protein L36 [K02919]
- rplD (PANA5342_0423): large subunit ribosomal protein L4 [K02926]
- rplE (PANA5342_0434): large subunit ribosomal protein L5 [K02931]
- rplF (PANA5342_0437): large subunit ribosomal protein L6 [K02933]
- rplL (PANA5342_4212): large subunit ribosomal protein L7/L12 [K02935]
- rplI (PANA5342_0524): large subunit ribosomal protein L9 [K02939]
- rpsA (PANA5342_2925): small subunit ribosomal protein S1 [K02945]
- rpsJ (PANA5342_0421): small subunit ribosomal protein S10 [K02946]
- rpsK (PANA5342_0444): small subunit ribosomal protein S11 [K02948]
- rpsL (PANA5342_0414): small subunit ribosomal protein S12 [K02950]
- rpsM (PANA5342_0443): small subunit ribosomal protein S13 [K02952]
- rpsN (PANA5342_0435): small subunit ribosomal protein S14 [K02954]
- rpsO (PANA5342_3840): small subunit ribosomal protein S15 [K02956]
- rpsP (PANA5342_1012): small subunit ribosomal protein S16 [K02959]
- rpsQ (PANA5342_0431): small subunit ribosomal protein S17 [K02961]
- rpsR (PANA5342_0523): small subunit ribosomal protein S18 [K02963]
- rpsS (PANA5342_0426): small subunit ribosomal protein S19 [K02965]
- rpsB (PANA5342_3515): small subunit ribosomal protein S2 [K02967]
- rpsT (PANA5342_3647): small subunit ribosomal protein S20 [K02968]
- rpsU (PANA5342_0670): small subunit ribosomal protein S21 [K02970]
- rpsC (PANA5342_0428): small subunit ribosomal protein S3 [K02982]
- rpsD (PANA5342_0445): small subunit ribosomal protein S4 [K02986]
- rpsE (PANA5342_0439): small subunit ribosomal protein S5 [K02988]
- rpsF (PANA5342_0521): small subunit ribosomal protein S6 [K02990]
- rpsG (PANA5342_0415): small subunit ribosomal protein S7 [K02992]
- rpsH (PANA5342_0436): small subunit ribosomal protein S8 [K02994]
- rpsI (PANA5342_3890): small subunit ribosomal protein S9 [K02996]
